Cardiolipin Biosynthesis CL(i-12:0/14:0/14:0/i-21:0) (SMP0309796)

Organism: Mus musculus
Category: Metabolite Pathway / Metabolic

Summary:
Cardiolipin (CL) is an important component of the inner mitochondrial membrane where it constitutes about 20% of the total lipid composition. It is essential for the optimal function of numerous enzymes that are involved in mitochondrial energy metabolism (Wikipedia). Cardiolipin biosynthesis occurs mainly in the mitochondria, but there also exists an alternative synthesis route for CDP-diacylglycerol that takes place in the endoplasmic reticulum. This second route may supplement this pathway. All membrane-localized enzymes are coloured dark green in the image. First, dihydroxyacetone phosphate (or glycerone phosphate) from glycolysis is used by the cytosolic enzyme glycerol-3-phosphate dehydrogenase [NAD(+)] to synthesize sn-glycerol 3-phosphate. Second, the mitochondrial outer membrane enzyme glycerol-3-phosphate acyltransferase esterifies an acyl-group to the sn-1 position of sn-glycerol 3-phosphate to form 1-acyl-sn-glycerol 3-phosphate (lysophosphatidic acid or LPA). Third, the enzyme 1-acyl-sn-glycerol-3-phosphate acyltransferase converts LPA into phosphatidic acid (PA or 1,2-diacyl-sn-glycerol 3-phosphate) by esterifying an acyl-group to the sn-2 position of the glycerol backbone. PA is then transferred to the inner mitochondrial membrane to continue cardiolipin synthesis. Fourth, magnesium-dependent phosphatidate cytidylyltransferase catalyzes the conversion of PA into CDP-diacylglycerol. Fifth, CDP-diacylglycerol--glycerol-3-phosphate 3-phosphatidyltransferase synthesizes phosphatidylglycerophosphate (PGP). Sixth, phosphatidylglycerophosphatase and protein-tyrosine phosphatase dephosphorylates PGP to form phosphatidylglycerol (PG). Last, cardiolipin synthase catalyzes the synthesis of cardiolipin by transferring a phosphatidyl group from a second CDP-diacylglycerol to PG. It requires a divalent metal cation cofactor.

Proteins:
Glycerol-3-phosphate dehydrogenase [NAD(+)], cytoplasmic (Gpd1, P13707); Glycerol-3-phosphate dehydrogenase [NAD(+)], cytoplasmic (Gpd1, Q5DTS5); 1-Acyl-sn-glycerol-3-phosphate acyltransferase epsilon (Agpat5, Q9D1E8); 1-acyl-sn-glycerol-3-phosphate acyltransferase epsilon (Agpat5, Q8CGN6); Phosphatidate cytidylyltransferase 2 (Cds2, Q99L43); Phosphatidate cytidylyltransferase 2 (Cds2, Q6NSU1); CDP-diacylglycerol--glycerol-3-phosphate 3-phosphatidyltransferase, mitochondrial (Pgs1, Q8BHF7); CDP-diacylglycerol--glycerol-3-phosphate 3-phosphatidyltransferase, mitochondrial (Pgs1, Q8R4R7); Phosphatidylglycerophosphatase and protein-tyrosine phosphatase 1 (Ptpmt1, Q66GT5); Phosphatidylglycerophosphatase and protein-tyrosine phosphatase 1 (Ptpmt1, Q9D622); Glycerol-3-phosphate acyltransferase; Cardiolipin synthase

Genes in the diagram:
Gpam, Crls1

Metabolites:
Coenzyme A; Cytidine monophosphate; Cytidine triphosphate; Dihydroxyacetone phosphate; Glycerol 3-phosphate; Hydrogen Ion; Isododecanoyl-CoA; LysoPA(i-12:0/0:0); NAD; NADH; PG(16:0/16:0); Phosphate; Pyrophosphate; Tetradecanoyl-CoA ; Water

Reactions among these elements:
1. Dihydroxyacetone phosphate + NADH => Glycerol 3-phosphate + NAD; catalyst: Glycerol-3-phosphate dehydrogenase [NAD(+)], cytoplasmic (Gpd1)
2. Isododecanoyl-CoA + Glycerol 3-phosphate => Coenzyme A + LysoPA(i-12:0/0:0); catalyst: Glycerol-3-phosphate acyltransferase

References:
PMID 3027100, PMID 3755721, PMID 3015943, PMID 1721057, PMID 16682971, PMID 16141072